De Novo Triacylglycerol Biosynthesis TG(20:2(11Z,14Z)/18:3(6Z,9Z,12Z)/20:4(5Z,8Z,11Z,14Z)) (PW161939)

Organism: Bos taurus
Category: Metabolic
Propagated by homology from PW035522

Description
A triglyceride (TG, triacylglycerol, TAG, or triacylglyceride) is an ester derived from glycerol and three fatty acids. Triglycerides are the main constituents of body fat in humans and other animals, as well as vegetable fat. They are also present in the blood to enable the bidirectional transference of adipose fat and blood glucose from the liver, and are a major component of human skin oils. (Wikipedia) De novo biosynthesis of triglycerides is also known as the phosphatidic acid pathway, and it is mainly associated with the liver and adipose tissue. All membrane-localized enzymes are coloured dark green in the image. First, dihydroxyacetone phosphate (or glycerone phosphate) from glycolysis is used by the cytosolic enzyme glycerol-3-phosphate dehydrogenase [NAD(+)] to synthesize sn-glycerol 3-phosphate. Second, the mitochondrial outer membrane enzyme glycerol-3-phosphate acyltransferase esterifies an acyl-group to the sn-1 position of sn-glycerol 3-phosphate to form 1-acyl-sn-glycerol 3-phosphate (lysophosphatidic acid or LPA). The next three steps are localized to the endoplasmic reticulum membrane. The enzyme 1-acyl-sn-glycerol-3-phosphate acyltransferase converts LPA into phosphatidic acid (1,2-diacyl-sn-glycerol 3-phosphate) by esterifying an acyl-group to the sn-2 position of the glycerol backbone. Next, magnesium-dependent phosphatidate phosphatase catalyzes the conversion of phosphatidic acid into diacylglycerol. Last, the enzyme diacylglycerol O-acyltransferase synthesizes triacylglycerol from diacylglycerol and a fatty acyl-CoA.

Reactions among these elements
1. Dihydroxyacetone phosphate + NADH => Glycerol 3-phosphate + NAD; enzyme: Glycerol-3-phosphate dehydrogenase [NAD(+)], cytoplasmic (GPD1)
2. Eicosadienoyl-CoA + Glycerol 3-phosphate => Coenzyme A + LysoPA(20:2(11Z,14Z)/0:0); enzyme: Glycerol-3-phosphate acyltransferase (GNPAT)
3. LysoPA(20:2(11Z,14Z)/0:0) + γ-Linolenoyl-CoA => Coenzyme A + PA(20:2(11Z,14Z)/18:3(6Z,9Z,12Z)); enzyme: 1-Acyl-sn-glycerol-3-phosphate acyltransferase
4. PA(20:2(11Z,14Z)/18:3(6Z,9Z,12Z)) + Water => DG(20:2(11Z,14Z)/18:3(6Z,9Z,12Z)/0:0) + Phosphate; enzyme: Phosphatidate phosphatase
5. DG(20:2(11Z,14Z)/18:3(6Z,9Z,12Z)/0:0) + Arachidonyl-CoA => TG(20:2(11Z,14Z)/18:3(6Z,9Z,12Z)/20:4(5Z,8Z,11Z,14Z)) + Coenzyme A; enzyme: Diacylglycerol O-acyltransferase

Proteins
Glycerol-3-phosphate dehydrogenase [NAD(+)], cytoplasmic (GPD1, Q5EA88)

Metabolites
Arachidonyl-CoA; Coenzyme A; DG(20:2(11Z,14Z)/18:3(6Z,9Z,12Z)/0:0); Dihydroxyacetone phosphate; Eicosadienoyl-CoA; Glycerol 3-phosphate; Hydrogen Ion; LysoPA(20:2(11Z,14Z)/0:0); NAD; NADH; PA(20:2(11Z,14Z)/18:3(6Z,9Z,12Z)); Phosphate; TG(20:2(11Z,14Z)/18:3(6Z,9Z,12Z)/20:4(5Z,8Z,11Z,14Z)); Water; γ-Linolenoyl-CoA